Gut microbiome atlas model msp_1308: Aminobenzoate degradation
Organism: Turicibacter sanguinis 2 (metagenomic species pangenome msp_1308)
4 reactions.
The model file names no subsystems; reactions are grouped by the subsystem or pathway that their identifiers have in BiGG, VMH, KEGG or MetaCyc, so a group may be only a fragment of its pathway.

- H+ + 4-Hydroxybenzoate -> CO2 + Phenol in the cytosol. 4-Hydroxybenzoate carboxy-lyase (EC 4.1.1.61), no gene assigned.
- H2O + 4-Nitrophenyl phosphate -> Phosphate + H+ + PNP in the cytosol. 4-Nitrophenyl phosphate phosphohydrolase (EC 3.1.3.1, 3.1.3.2, 3.1.3.41), no gene assigned.
- NADPH + H+ + Chinone -> NADP + Quinol in the cytosol. NADPH:p-benzoquinone oxidoreductase (EC 1.6.5.6, 1.6.5.2), no gene assigned.
- 2 H2O + Cyanobenzene <-> NH3 + Benzoate in the cytosol. Nitrile aminohydrolase (EC 3.5.5.1), no gene assigned.